One subsystem of Path2Models BMID000000140922, a genome-scale metabolic model of Thermococcus sp. (strain CGMCC 1.5172 / 4557): 5 reactions and 4 genes.
The model assigns no subsystems; reactions are grouped by the KEGG pathway of their KEGG reaction, so a group may be only a fragment of its pathway. Arrows are two-way because the pipeline did not curate directions.

1. 3,4-Dihydroxy-L-phenylalanine carboxy-lyase, EC 4.1.1.25, 4.1.1.28
   H(+) + L-dopa zwitterion <=> CO(2) + dopamine  (intracellular)
   Genes: mfnA

2. L-tyrosine carboxy-lyase (tyramine-forming), EC 4.1.1.25, 4.1.1.28
   H(+) + L-tyrosine zwitterion <=> CO(2) + tyramine  (intracellular)
   Genes: mfnA or MetaCyc_GHEX_1378_MONOMER

3. L-tyrosine:2-oxoglutarate aminotransferase, EC 2.6.1.1, 2.6.1.5, 2.6.1.57, 2.6.1.9
   2-oxoglutarate + L-tyrosine zwitterion <=> 3-(4-hydroxyphenyl)pyruvate + L-glutamate  (intracellular)
   Genes: GQS_RS09390 or GQS_RS01500

4. L-Tyrosine:oxygen oxidoreductase (deaminating), EC 1.4.3.2
   H(+) + H2O + dioxygen + L-tyrosine zwitterion <=> H(+) + NH4(+) + 3-(4-hydroxyphenyl)pyruvate + hydrogen peroxide  (intracellular)
   Genes: GQS_RS01500 or GQS_RS09390

5. L-tyrosine:pyruvate aminotransferase, EC 2.6.1.58
   pyruvate + L-tyrosine zwitterion <=> 3-(4-hydroxyphenyl)pyruvate + L-alanine zwitterion  (intracellular)
   Genes: GQS_RS01500 or GQS_RS09390

Genes: mfnA, GQS_RS09390, GQS_RS01500, MetaCyc_GHEX_1378_MONOMER

Subsystem: Tyrosine metabolism